Pathway: alpha-Linolenic acid metabolism - Dickeya fangzhongdai ND14b
KEGG pathway ced00592
Organism: Dickeya fangzhongdai ND14b (Prokaryotes > Bacteria > Enterobacteria > Dickeya)
Derived from the reference map by orthology, which does not show that the pathway is active here.
Class: Metabolism > Lipid metabolism

Reactions:
- 3-Oxo-OPC8-CoA => OPC6-CoA. OPC6-CoA + Acetyl-CoA <=> CoA + 3-Oxo-OPC8-CoA (R07891, EC 2.3.1.16). Catalysed by acetyl-CoA acyltransferase: fadA (LH89_11205), LH89_19505.
- 3-Oxo-OPC6-CoA => OPC4-CoA. OPC4-CoA + Acetyl-CoA <=> CoA + 3-Oxo-OPC6-CoA (R07895, EC 2.3.1.16). Catalysed by acetyl-CoA acyltransferase: fadA, LH89_19505.
- 3-Oxo-OPC4-CoA => (+)-7-Isojasmonic acid CoA. (+)-7-Isojasmonic acid CoA + Acetyl-CoA <=> CoA + 3-Oxo-OPC4-CoA (R07899, EC 2.3.1.16). Catalysed by acetyl-CoA acyltransferase: fadA, LH89_19505.
- Phosphatidylcholine => (9Z,12Z,15Z)-Octadecatrienoic acid. Phosphatidylcholine + H2O <=> 1-Acyl-sn-glycero-3-phosphocholine + (9Z,12Z,15Z)-Octadecatrienoic acid (R07859, EC 3.1.1.4). Catalysed by phospholipase A1/A2: LH89_14080.
- Phosphatidylcholine => (9Z,12Z,15Z)-Octadecatrienoic acid. Phosphatidylcholine + H2O <=> 2-Acyl-sn-glycero-3-phosphocholine + (9Z,12Z,15Z)-Octadecatrienoic acid (R07860, EC 3.1.1.32). Catalysed by phospholipase A1/A2: LH89_14080.

Compounds on the reference map, across all species:
Phosphatidylcholine; (9S,13S,15Z)-12-Oxophyto-10,15-dienoate; (9Z,15Z)-(13S)-12,13-Epoxyoctadeca-9,11,15-trienoic acid; (9S,13S,15Z)-12-Oxo-10,11-dihydrophyto-15-enoate; 13(S)-HPOT; (9Z,12Z,15Z)-Octadecatrienoic acid; (-)-Jasmonic acid; 3-Hexenol; Methyl jasmonate; Stearidonic acid; Traumatic acid; Traumatin; 3-Hexenal; 12-Oxo-9(Z)-dodecenoic acid; 13(S)-HOT; (+)-7-Isojasmonic acid; (+)-7-Isomethyljasmonate; Etherolenic acid; Colnelenic acid; 9(S)-HPOT; 9-Oxononanoic acid; 3,6-Nonadienal; 9,10-EOT; 10-OPDA; 9(S)-HOT; OPC8-CoA; trans-2-Enoyl-OPC8-CoA; 3-Oxo-OPC8-CoA; OPC6-CoA; trans-2-Enoyl-OPC6-CoA; 3-Oxo-OPC6-CoA; OPC4-CoA; trans-2-Enoyl-OPC4-CoA; 3-Oxo-OPC4-CoA; (+)-7-Isojasmonic acid CoA; 2(R)-HPOT; 2(R)-HOT; Heptadecatrienal; Norlinolenic acid; Volicitin; 17-Hydroxylinolenic acid; (3Z)-Hex-3-en-1-yl acetate; 9-Hydroxy-12-oxo-10(E),15(Z)-octadecadienoic acid; 9-Hydroxy-12-oxo-15(Z)-octadecenoic acid
